1496.17314.PATRIC.KEGGprot.bhi (csbl/cdifficile_diet_interactions): Glutathione metabolism
Organism: an organism or community that the file does not name
8 reactions and 9 genes.
The model file names no subsystems; reactions are grouped by the subsystem or pathway that their identifiers have in BiGG, VMH, KEGG or MetaCyc, so a group may be only a fragment of its pathway.
The model names genes by KEGG entries, such as hpaz:K756_11830. These are probably homologs, not this organism's own genes.

reaction | equation | compartment | EC | gene rule | PMID
rxn11997_c: (5-Glutamyl)-peptide:amino-acid 5-glutamyltransferase | R-S-Glutathione + H2O ⇌ R-S-Cysteinylglycine + L-Glutamate | cytosol | 2.3.2.2 | hpaz:K756_11830 or cdf:CD630_15340 | -
rxn33431_c: Glutathione Gamma-Glutamylaminopeptidase | H2O + GSH ⇌ L-Glutamate + Cys-Gly | cytosol | 2.3.2.2, 3.4.19.13 | hpaz:K756_11830 or cdf:CD630_15340 | -
rxn32991_c: L-cysteinylglycine dipeptidase | Cys-Gly + H2O ⇌ Glycine + L-Cysteine | cytosol | 3.4.11.1, 3.4.11.2, 3.4.11.23 | cdc:CD196_1162 or fla:SY85_08705 or ise:JBKA6_1364 or cdf:CD630_07080 | -
rxn31689_c: Cytosol Aminopeptidase | R-S-Cysteinylglycine + H2O ⇌ R-S-Alanine + Glycine | cytosol | 3.4.11.1, 3.4.11.2, 3.4.11.23 | cdc:CD196_1162 or fla:SY85_08705 or ise:JBKA6_1364 or cdf:CD630_07080 | -
rxn05952_c: Glutathione:L-Amino-Acid 5-Glutamyltransferase | L-Amino acid + GSH ⇌ (5-L-Glutamyl)-L-amino acid + Cys-Gly | cytosol | 2.3.2.2 | hpaz:K756_11830 or cdf:CD630_15340 | -
rxn12049_c: S-adenosylmethioninamine:cadaverine 3-aminopropyltransferase | Cadaverine + S-Adenosylmethioninamine ⇌ Aminopropylcadaverine + H+ + 5-Methylthioadenosine | cytosol | 2.5.1.16 | cdf:CD630_08900 | -
rxn33349_c: GLUTATHIONE PEROXIDASE 6 | H2O2 + 2 GSH → 2 H2O + Oxidized glutathione | cytosol | 1.11.1.9 | hyh:D3Y59_01250 | -
rxn32133_c: Glutathione Reductase (Nadph) | NADPH + H+ + Oxidized glutathione ⇌ NADP + 2 GSH | cytosol | 1.6.4.2, 1.8.1.7 | llm:llmg_2331 | -

Genes: cdc:CD196_1162, fla:SY85_08705, ise:JBKA6_1364, cdf:CD630_07080, hyh:D3Y59_01250, hpaz:K756_11830, cdf:CD630_15340, cdf:CD630_08900, llm:llmg_2331